One subsystem of Generated by homology with MetaCyc database (JunGeng/Microbiota-D3), a genome-scale metabolic model of Ruminococcus bromii: 3 reactions and 3 genes.

reaction | equation | compartment | EC | gene rule | PMID
pyrroline-5-carboxylate reductase;PCA reductase | (S)-1-pyrroline-5-carboxylate + NADH-P-OR-NOP + 2 H+ => NAD(P)+ + L-proline | system | 1.5.1.2 | WP_092973782.1 | -
ornithine aminotransferase;ornithine delta-transaminase;ornithine delta-aminotransferase;ornithine-delta-aminotransferase | 2-oxoglutarate + L-ornithine <=> L-glutamate + L-glutamate-5-semialdehyde | system | 2.6.1.13 | WP_092978397.1 | -
L-ornithine carbamoyltransferase;ornithine carbamoyltransferase, catabolic | carbamoyl phosphate + L-ornithine <=> L-citrulline + H+ + phosphate | system | 2.1.3.3 | WP_092978381.1 | -

Genes: WP_092973782.1, WP_092978397.1, WP_092978381.1

Subsystem: L-proline biosynthesis II (from arginine)